# Peptidoglycan biosynthesis - Variovorax paradoxus S110
KEGG pathway vap00550
Organism: Variovorax paradoxus S110 (Prokaryotes > Bacteria > Betaproteobacteria > Variovorax)
The steps and any description are KEGG's general ones. This genome's genes are matched to them by orthology.
Class: Metabolism > Glycan biosynthesis and metabolism

Peptidoglycan is a macromolecule made of long aminosugar strands cross-linked by short peptides. It forms the cell wall in bacteria surrounding the cytoplasmic membrane. The glycan strands are typically comprised of repeating N-acetylglucosamine (GlcNAc) and N-acetylmuramic acid (MurNAc) disaccharides. Each MurNAc is linked to a peptide of three to five amino acid residues. Disaccharide subunits are first assembled on the cytoplasmic side of the bacterial membrane on a polyisoprenoid anchor (lipid I and II). Polymerization of disaccharide subunits by transglycosylases and cross-linking of glycan strands by transpeptidases occur on the other side of the membrane. Bacterial cell wall biosynthesis inhibitors form a major class of antibiotics.

## Reactions
* UDP-N-acetyl-alpha-D-glucosamine => UDP-N-acetyl-3-(1-carboxyvinyl)-D-glucosamine. Phosphoenolpyruvate + UDP-N-acetyl-alpha-D-glucosamine <=> UDP-N-acetyl-3-(1-carboxyvinyl)-D-glucosamine + Orthophosphate (R00660, EC 2.5.1.7). Catalysed by UDP-N-acetylglucosamine 1-carboxyvinyltransferase: Vapar_1163, Vapar_3230.
* UDP-N-acetyl-3-(1-carboxyvinyl)-D-glucosamine => UDP-N-acetylmuramate. UDP-N-acetylmuramate + NAD+ <=> UDP-N-acetyl-3-(1-carboxyvinyl)-D-glucosamine + NADH + H+ (R03191, EC 1.3.1.98). Catalysed by UDP-N-acetylmuramate dehydrogenase: Vapar_3768.
* UDP-N-acetylmuramate => UDP-N-acetylmuramoyl-L-alanine. ATP + UDP-N-acetylmuramate + L-Alanine <=> ADP + Orthophosphate + UDP-N-acetylmuramoyl-L-alanine (R03193, EC 6.3.2.8). Catalysed by UDP-N-acetylmuramate--alanine ligase: Vapar_0920.
* UDP-N-acetylmuramoyl-L-alanine => UDP-N-acetylmuramoyl-L-alanyl-D-glutamate. ATP + UDP-N-acetylmuramoyl-L-alanine + D-Glutamate <=> ADP + Orthophosphate + UDP-N-acetylmuramoyl-L-alanyl-D-glutamate (R02783, EC 6.3.2.9). Catalysed by UDP-N-acetylmuramoylalanine--D-glutamate ligase: Vapar_0917.
* UDP-N-acetylmuramoyl-L-alanyl-gamma-D-glutamyl-L-lysine + D-Alanyl-D-alanine => UDPMurNAc(oyl-L-Ala-D-gamma-Glu-L-Lys-D-Ala-D-Ala). ATP + UDP-N-acetylmuramoyl-L-alanyl-gamma-D-glutamyl-L-lysine + D-Alanyl-D-alanine <=> ADP + Orthophosphate + UDPMurNAc(oyl-L-Ala-D-gamma-Glu-L-Lys-D-Ala-D-Ala) (R04573, EC 6.3.2.10). Catalysed by UDP-N-acetylmuramoyl-tripeptide--D-alanyl-D-alanine ligase: Vapar_0915.
* UDPMurNAc(oyl-L-Ala-D-gamma-Glu-L-Lys-D-Ala-D-Ala) + di-trans,poly-cis-Undecaprenyl phosphate => MurAc(oyl-L-Ala-D-gamma-Glu-L-Lys-D-Ala-D-Ala)-diphospho-undecaprenol. UDPMurNAc(oyl-L-Ala-D-gamma-Glu-L-Lys-D-Ala-D-Ala) + di-trans,poly-cis-Undecaprenyl phosphate <=> UMP + MurAc(oyl-L-Ala-D-gamma-Glu-L-Lys-D-Ala-D-Ala)-diphospho-undecaprenol (R05629, EC 2.7.8.13). Catalysed by phospho-N-acetylmuramoyl-pentapeptide-transferase: Vapar_0916.
* MurAc(oyl-L-Ala-D-gamma-Glu-L-Lys-D-Ala-D-Ala)-diphospho-undecaprenol => Undecaprenyl-diphospho-N-acetylmuramoyl-(N-acetylglucosamine)-L-alanyl-gamma-D-glutamyl-L-lysyl-D-alanyl-D-alanine. MurAc(oyl-L-Ala-D-gamma-Glu-L-Lys-D-Ala-D-Ala)-diphospho-undecaprenol + UDP-N-acetyl-alpha-D-glucosamine <=> Undecaprenyl-diphospho-N-acetylmuramoyl-(N-acetylglucosamine)-L-alanyl-gamma-D-glutamyl-L-lysyl-D-alanyl-D-alanine + UDP (R05662, EC 2.4.1.227). Catalysed by UDP-N-acetylglucosamine--N-acetylmuramyl-(pentapeptide) pyrophosphoryl-undecaprenol N-acetylglucosamine transferase: Vapar_0919.
* UDP-N-acetylmuramoyl-L-alanyl-D-glutamate => UDP-N-acetylmuramoyl-L-alanyl-gamma-D-glutamyl-meso-2,6-diaminopimelate. ATP + UDP-N-acetylmuramoyl-L-alanyl-D-glutamate + meso-2,6-Diaminoheptanedioate <=> ADP + Orthophosphate + UDP-N-acetylmuramoyl-L-alanyl-gamma-D-glutamyl-meso-2,6-diaminopimelate (R02788, EC 6.3.2.13). Catalysed by UDP-N-acetylmuramoyl-L-alanyl-D-glutamate--2,6-diaminopimelate ligase: Vapar_0914.
* UDP-N-acetylmuramoyl-L-alanyl-gamma-D-glutamyl-meso-2,6-diaminopimelate + D-Alanyl-D-alanine => UDP-N-acetylmuramoyl-L-alanyl-D-glutamyl-6-carboxy-L-lysyl-D-alanyl-D-alanine. ATP + UDP-N-acetylmuramoyl-L-alanyl-gamma-D-glutamyl-meso-2,6-diaminopimelate + D-Alanyl-D-alanine <=> ADP + Orthophosphate + UDP-N-acetylmuramoyl-L-alanyl-D-glutamyl-6-carboxy-L-lysyl-D-alanyl-D-alanine (R04617, EC 6.3.2.10). Catalysed by UDP-N-acetylmuramoyl-tripeptide--D-alanyl-D-alanine ligase: Vapar_0915.
* UDP-N-acetylmuramoyl-L-alanyl-D-glutamyl-6-carboxy-L-lysyl-D-alanyl-D-alanine + di-trans,poly-cis-Undecaprenyl phosphate => Undecaprenyl-diphospho-N-acetylmuramoyl-L-alanyl-D-glutamyl-meso-2,6-diaminopimeloyl-D-alanyl-D-alanine. UDP-N-acetylmuramoyl-L-alanyl-D-glutamyl-6-carboxy-L-lysyl-D-alanyl-D-alanine + di-trans,poly-cis-Undecaprenyl phosphate <=> UMP + Undecaprenyl-diphospho-N-acetylmuramoyl-L-alanyl-D-glutamyl-meso-2,6-diaminopimeloyl-D-alanyl-D-alanine (R05630, EC 2.7.8.13). Catalysed by phospho-N-acetylmuramoyl-pentapeptide-transferase: Vapar_0916.
* Undecaprenyl-diphospho-N-acetylmuramoyl-L-alanyl-D-glutamyl-meso-2,6-diaminopimeloyl-D-alanyl-D-alanine => Undecaprenyl-diphospho-N-acetylmuramoyl-(N-acetylglucosamine)-L-alanyl-D-glutamyl-meso-2,6-diaminopimeloyl-D-alanyl-D-alanine. Undecaprenyl-diphospho-N-acetylmuramoyl-L-alanyl-D-glutamyl-meso-2,6-diaminopimeloyl-D-alanyl-D-alanine + UDP-N-acetyl-alpha-D-glucosamine <=> Undecaprenyl-diphospho-N-acetylmuramoyl-(N-acetylglucosamine)-L-alanyl-D-glutamyl-meso-2,6-diaminopimeloyl-D-alanyl-D-alanine + UDP (R05032, EC 2.4.1.227). Catalysed by UDP-N-acetylglucosamine--N-acetylmuramyl-(pentapeptide) pyrophosphoryl-undecaprenol N-acetylglucosamine transferase: Vapar_0919.
* UDP-N-acetyl-3-(1-carboxyvinyl)-D-glucosamine => UDP-N-acetylmuramate. UDP-N-acetylmuramate + NADP+ <=> UDP-N-acetyl-3-(1-carboxyvinyl)-D-glucosamine + NADPH + H+ (R03192, EC 1.3.1.98). Catalysed by UDP-N-acetylmuramate dehydrogenase: Vapar_3768.
* D-Alanine <=> D-Alanyl-D-alanine. ATP + 2 D-Alanine <=> ADP + Orthophosphate + D-Alanyl-D-alanine (R01150, EC 6.3.2.4). Catalysed by D-alanine-D-alanine ligase: Vapar_0921.
* trans,trans-Farnesyl diphosphate => di-trans,poly-cis-Undecaprenyl diphosphate. trans,trans-Farnesyl diphosphate + 8 Isopentenyl diphosphate <=> di-trans,poly-cis-Undecaprenyl diphosphate + 8 Diphosphate (R06447, EC 2.5.1.31). Catalysed by undecaprenyl diphosphate synthase: Vapar_2603.
* di-trans,poly-cis-Undecaprenyl diphosphate => di-trans,poly-cis-Undecaprenyl phosphate. di-trans,poly-cis-Undecaprenyl diphosphate + H2O <=> di-trans,poly-cis-Undecaprenyl phosphate + Orthophosphate (R05627, EC 3.6.1.27). Catalysed by undecaprenyl-diphosphatase: Vapar_3599; undecaprenyl-diphosphatase: Vapar_3283.

## Other genes on the map
* Vapar_0934: monofunctional biosynthetic peptidoglycan transglycosylase [K03814; EC 2.4.99.28]
* Vapar_1139: penicillin-binding protein, 1A family [K05366; EC 2.4.99.28, 3.4.16.4]
* Vapar_0024: penicillin-binding protein, 1A family [K05366; EC 2.4.99.28, 3.4.16.4]
* Vapar_0019: glycosyl transferase family 51 [K05366; EC 2.4.99.28, 3.4.16.4]
* Vapar_1343: penicillin-binding protein 1C [K05367; EC 2.4.99.28]
* Vapar_0286: penicillin-binding protein 2 [K05515; EC 3.4.16.4]
* Vapar_0913: Peptidoglycan glycosyltransferase [K03587; EC 3.4.16.4]
* Vapar_4921: Beta-lactamase [K07258; EC 3.4.16.4]
* Vapar_5089: D-alanyl-D-alanine carboxypeptidase/D-alanyl-D-alanine-endopeptidase [K07259; EC 3.4.16.4, 3.4.21.-]
